Path2Models BMID000000140959: Ubiquinone and other terpenoid-quinone biosynthesis
Organism: Francisella philomiragia subsp. philomiragia (strain ATCC 25017)
18 reactions and 11 genes.
The model assigns no subsystems; reactions are grouped by the KEGG pathway of their KEGG reaction, so a group may be only a fragment of its pathway. Arrows are two-way because the pipeline did not curate directions.

- H(+) + 2-methoxy-6-(all-trans-octaprenyl)phenol + S-adenosyl-L-homocysteine ⇌ S-adenosyl-L-methionine + 3-(all-trans-octaprenyl)benzene-1,2-diol in the intracellular. S-adenosyl-L-methionine:3-(all-trans-octaprenyl)benzene-1,2-diol 2-O-methyltransferase (EC 2.1.1.222, 2.1.1.64), encoded by Fphi_0504.
- 3-(all-trans-octaprenyl)benzene-1,2-diol + H2O + NADP(+) ⇌ H(+) + 2-octaprenylphenol + dioxygen + NADPH in the intracellular. R04987 (EC 1.14.13.-), encoded by Fphi_0384.
- H2O + NADP(+) + 2-Polyprenyl-6-hydroxyphenol ⇌ H(+) + dioxygen + 2-Polyprenylphenol + NADPH in the intracellular. 2-polyprenylphenol,NADPH:oxygen oxidoreductase (6-hydroxylating), encoded by Fphi_0384.
- H2O + NADP(+) + 2-Polyprenyl-3-methyl-5-hydroxy-6-methoxy-1,4-benzoquinone ⇌ H(+) + dioxygen + NADPH + 2-Polyprenyl-3-methyl-6-methoxy-1,4-benzoquinone in the intracellular. R08775 (EC 1.14.13.-), encoded by Fphi_1623.
- S-adenosyl-L-homocysteine + 2-Polyprenyl-3-methyl-6-methoxy-1,4-benzoquinone ⇌ S-adenosyl-L-methionine + 2-Polyprenyl-6-methoxy-1,4-benzoquinone in the intracellular. R08774 (EC 2.1.1.201), encoded by Fphi_0382.
- H2O + 2-Polyprenyl-6-methoxy-1,4-benzoquinone ⇌ dioxygen + 2-Polyprenyl-6-methoxyphenol in the intracellular. R08773 (EC 1.14.13.-), encoded by Fphi_1443.
- H(+) + S-adenosyl-L-homocysteine + 2-Polyprenyl-6-methoxyphenol ⇌ S-adenosyl-L-methionine + 2-Polyprenyl-6-hydroxyphenol in the intracellular. S-adenosyl-L-methionine:3-polyprenylcatechol 1-O-methyltransferase (EC 2.1.1.222), encoded by Fphi_0504.
- S-adenosyl-L-homocysteine + Ubiquinone ⇌ S-adenosyl-L-methionine + 2-Polyprenyl-3-methyl-5-hydroxy-6-methoxy-1,4-benzoquinone in the intracellular. R08781 (EC 2.1.1.114, 2.1.1.64), encoded by Fphi_0504.
- H(+) + S-adenosyl-L-homocysteine + Ubiquinone-8 ⇌ S-adenosyl-L-methionine + 5-hydroxy-6-methoxy-3-methyl-2-octaprenyl-1,4-benzoquinone in the intracellular. R05614 (EC 2.1.1.64), encoded by Fphi_0504.
- H(+) + Phylloquinone + S-adenosyl-L-homocysteine ⇌ S-adenosyl-L-methionine + demethylphylloquinone in the intracellular. R06859 (EC 2.1.1.163), encoded by Fphi_0382.
- H(+) + S-adenosyl-L-homocysteine + Menaquinone ⇌ S-adenosyl-L-methionine + 2-Demethylmenaquinone in the intracellular. S-adenosyl-L-methione:demethylmenaquinone methyltransferase (EC 2.1.1.163), encoded by Fphi_0382.
- H(+) + S-adenosyl-L-homocysteine + 2-Octaprenyl-3-methyl-6-methoxy-1,4-benzoquinone ⇌ S-adenosyl-L-methionine + 6-methoxy-2-octaprenyl-1,4-benzoquinone in the intracellular. methyltransferase (EC 2.1.1.163, 2.1.1.201), encoded by Fphi_0382.
- 2-methoxy-6-(all-trans-octaprenyl)phenol + dioxygen + NADPH ⇌ 6-methoxy-2-octaprenyl-1,4-benzoquinone + H2O + NADP(+) in the intracellular. R04989 (EC 1.14.13.-), encoded by Fphi_1443.
- H(+) + H2O + NADP(+) + 2-Hexaprenyl-3-methyl-5-hydroxy-6-methoxy-1,4-benzoquinone ⇌ H(+) + dioxygen + NADPH + 2-Hexaprenyl-3-methyl-6-methoxy-1,4-benzoquinone in the intracellular. R04984 (EC 1.14.13.-), encoded by Fphi_1623.
- 2-oxoglutarate + L-tyrosine zwitterion ⇌ 3-(4-hydroxyphenyl)pyruvate + L-glutamate in the intracellular. L-tyrosine:2-oxoglutarate aminotransferase (EC 2.6.1.1, 2.6.1.5, 2.6.1.57, 2.6.1.9), encoded by Fphi_0015 or Fphi_0426 or Fphi_0882 or Fphi_0067.
- 4-hydroxybenzoate + pyruvate ⇌ chorismate(2-) in the intracellular. chorismate pyruvate-lyase (4-hydroxybenzoate-forming) (EC 4.1.3.40), encoded by Fphi_0452.
- H(+) + diphosphate(3-) + 4-Hydroxy-3-polyprenylbenzoate ⇌ 4-hydroxybenzoate + all-trans-Polyprenyl diphosphate in the intracellular. Polyisopentenylpyrolinate:4-hydroxybenzoate nonaprenyltransferase (EC 2.5.1.-, 2.5.1.39), encoded by Fphi_0453.
- 4-hydroxybenzoate + all-trans-Octaprenyl diphosphate ⇌ diphosphate(3-) + 4-hydroxy-3-octaprenylbenzoate in the intracellular. all-trans-octaprenyl-diphosphate:4-hydroxybenzoate 3-octaprenyltransferase (EC 2.5.1.-, 2.5.1.39), encoded by Fphi_0453.

Genes: Fphi_0504, Fphi_0384, Fphi_0452, Fphi_0453, Fphi_0382, Fphi_1623, Fphi_1443, Fphi_0015, Fphi_0426, Fphi_0882, Fphi_0067